AGORA2 Staphylococcus aureus subsp aureus CIG547: Citric acid cycle
Organism: Staphylococcus aureus subsp aureus CIG547
21 reactions and 21 genes.

- Citrate <-> cis-Aconitate + H2O in the cytosol. aconitase (half-reaction A, Citrate hydro-lyase) (EC 4.2.1.3), encoded by DH50_RS13830 and unknown gene. MetaNetX MNXR443.
- cis-Aconitate + H2O <-> Isocitrate in the cytosol. aconitase (half-reaction B, Isocitrate hydro-lyase) (EC 4.2.1.3), encoded by unknown gene and DH50_RS13830. MetaNetX MNXR30609.
- Isocitrate + NAD+ -> 2-Oxoglutarate + CO2 + NADH in the cytosol. isocitrate dehydrogenase NAD irreversible, no gene assigned.
- CO2 + Reduced ferredoxin + Succinyl-CoA <-> 2-Oxoglutarate + CoA + Oxidized ferredoxin + H+ in the cytosol. 2-oxoglutarate synthase (rev) (EC 1.2.7.3), encoded by 931442.3.1894_14.peg. MetaNetX MNXR84838.
- 2-Oxoglutarate + H+ + Thiamine diphosphate -> 3-Carboxy-1-hydroxypropyl-ThPP + CO2 in the cytosol. 2-oxoglutarate dehydrogenase (EC 1.2.4.2), encoded by 931442.3.2017_12.peg or 931442.3.2018_11.peg. MetaNetX MNXR70375.
- 3-Carboxy-1-hydroxypropyl-ThPP + lipoamide <-> S-Succinyldihydrolipoamide + Thiamine diphosphate in the cytosol. 3-Carboxy-1-hydroxypropyl-ThPP:lipoamide (EC 1.2.4.2), encoded by 931442.3.2017_12.peg or 931442.3.2018_11.peg. MetaNetX MNXR79613.
- Isocitrate + NADP+ -> 2-Oxoglutarate + CO2 + NADPH in the cytosol. Isocitrate Dehydrogenase (NADP) (EC 1.1.1.42), encoded by 931442.3.2314_7.peg.
- Citrate + CoA + H+ <-> Acetyl-CoA + H2O + Oxaloacetate in the cytosol. Oxaloacetate synthase, reversible (EC 2.3.3.1, 2.3.3.3, 4.1.3.7), encoded by 931442.3.2315.peg. MetaNetX MNXR1298.
- L-malate + NAD+ <-> H+ + NADH + Oxaloacetate in the cytosol. Malate Dehydrogenase (EC 1.1.1.299, 1.1.1.37), encoded by 931442.3.435_38.peg or 931442.3.836_38.peg. Rhea 21435; KEGG R00342; MetaNetX MNXR101439.
- ATP + Oxaloacetate -> ADP + CO2 + Phosphoenolpyruvate in the cytosol. phosphoenolpyruvate carboxykinase (EC 4.1.1.49), encoded by 931442.3.2412_20.peg.
- FADH2 + Ubiquinone-8 <-> FAD + Ubiquinol-8 in the cytosol. succinate dehyrdogenase (EC 1.3.99.1), encoded by (DH50_RS12830 and DH50_RS12825) or DH50_RS12820. MetaNetX MNXR84240.
- Fumarate + Ubiquinol-8 -> Ubiquinone-8 + Succinate in the cytosol. fumarate reductase (EC 1.3.99.1), no gene assigned.
- FAD + Succinate <-> FADH2 + Fumarate in the cytosol. succinate dehydrogenase (EC 1.3.5.2), encoded by DH50_RS12830 and DH50_RS12820 and DH50_RS12825. MetaNetX MNXR82874.
- Fumarate + H2O <-> L-malate in the cytosol. Fumarase (EC 4.2.1.2), encoded by 931442.3.2472_36.peg. Rhea 12463; KEGG R01082; MetaNetX MNXR99705.
- FAD + L-malate -> FADH2 + Oxaloacetate in the cytosol. (S)-Malate:FAD oxidoreductase, irreversible, encoded by DH50_RS06440 or DH50_RS05290.
- L-malate + Ubiquinone-8 -> Oxaloacetate + Ubiquinol-8 in the cytosol. Malate dehydrogenase (ubiquinone 8 as acceptor) (EC 1.1.5.4), encoded by 931442.3.202_40.peg. MetaNetX MNXR69427.
- L-malate + Menaquinone 8 -> Menaquinol 8 + Oxaloacetate in the cytosol. Malate dehydrogenase (menaquinone 8 as acceptor) (EC 1.1.5.4), encoded by 931442.3.202_40.peg. MetaNetX MNXR26688.
- Ubiquinone-8 + Succinate -> Fumarate + Ubiquinol-8 in the cytosol. succinate dehydrogenase (irreversible) (EC 1.3.5.2), encoded by 931442.3.1749_32.peg or 931442.3.1750_27.peg or 931442.3.1751_28.peg. MetaNetX MNXR69008.
- Menaquinone 8 + Succinate -> Fumarate + Menaquinol 8 in the cytosol. succinate dehydrogenase (irreversible) (menaquinone8), encoded by 931442.3.1749_32.peg or 931442.3.1750_27.peg or 931442.3.1751_28.peg.
- ATP + CoA + Succinate <-> ADP + phosphate + Succinyl-CoA in the cytosol. succinyl-CoA synthetase (ADP-forming) (EC 6.2.1.5), encoded by 931442.3.1850_21.peg or 931442.3.1851_20.peg. MetaNetX MNXR4958.
- dihydrolipoamide + Succinyl-CoA -> S-Succinyldihydrolipoamide + CoA in the cytosol. succinyl-CoA:enzyme N6-(dihydrolipoyl)lysine S-succinyltransferase, irreversible, encoded by 931442.3.2017_12.peg or 931442.3.2018_11.peg.